AGORA2 Bifidobacterium longum infantis 157F NC: Lysine metabolism
Organism: Bifidobacterium longum infantis 157F NC
9 reactions and 9 genes.

1. 4-hydroxy-tetrahydrodipicolinate synthase (4HTHDS)
   L-Aspartate 4-semialdehyde + Pyruvate ⇌ 4-hydroxy-tetrahydrodipicolinate + H2O + H+  (cytosol)
   Genes: 565040.3.446.peg

2. 4-hydroxy-tetrahydrodipicolinate reductase (4HTHDR)
   4-hydroxy-tetrahydrodipicolinate + H+ + NADH ⇌ H2O + NAD+ + 2,3,4,5-Tetrahydrodipicolinate  (cytosol)
   Genes: 565040.3.445.peg

3. tetrahydrodipicolinate succinylase (THDPS), EC 2.3.1.117
   H2O + Succinyl-CoA + 2,3,4,5-Tetrahydrodipicolinate → CoA + N-Succinyl-2-L-amino-6-oxoheptanedioate  (cytosol)
   Genes: 565040.3.1623.peg
   MetaNetX MNXR5036

4. succinyldiaminopimelate transaminase (SDPTA), EC 2.6.1.17
   2-Oxoglutarate + N-Succinyl-LL-2,6-diaminoheptanedioate ⇌ L-glutamate + N-Succinyl-2-L-amino-6-oxoheptanedioate  (cytosol)
   Genes: 565040.3.1806_9.peg
   MetaNetX MNXR32377

5. N-acetyl-L,L-diaminopimelate deacetylase (DAPDA), EC 3.5.1.47
   H2O + N6-Acetyl-LL-2,6-diaminoheptanedioate ⇌ LL-2,6-Diaminoheptanedioate + Acetate  (cytosol)
   Genes: 565040.3.1439_17.peg
   MetaNetX MNXR6536

6. diaminopimelate epimerase (DAPE), EC 5.1.1.7
   LL-2,6-Diaminoheptanedioate ⇌ meso-2,6-Diaminoheptanedioate  (cytosol)
   Genes: 565040.3.peg.1439
   MetaNetX MNXR1432

7. dihydrodipicolinate synthase (DHDPS), EC 4.3.3.7
   L-Aspartate 4-semialdehyde + Pyruvate → 2,3-Dihydrodipicolinate + 2 H2O + H+  (cytosol)
   Genes: 565040.3.peg.446
   MetaNetX MNXR1557

8. dihydrodipicolinate reductase (NADPH) (DHDPRy), EC 1.3.1.26
   2,3-Dihydrodipicolinate + H+ + NADPH → NADP+ + 2,3,4,5-Tetrahydrodipicolinate  (cytosol)
   Genes: 565040.3.peg.445
   MetaNetX MNXR1556

9. succinyl-diaminopimelate desuccinylase (SDPDS), EC 3.5.1.18
   H2O + N-Succinyl-LL-2,6-diaminoheptanedioate → LL-2,6-Diaminoheptanedioate + Succinate  (cytosol)
   Genes: 565040.3.1868.peg
   MetaNetX MNXR4792